formaldehyde oxidation VII (THF pathway) in Phocaeicola vulgatus ATCC 8482
Subsystem of Generated by homology with MetaCyc database (JunGeng/Microbiota-D3), a genome-scale metabolic model of Phocaeicola vulgatus ATCC 8482. It holds 3 reactions and 3 genes.

1. NADP-dependent methylene tetrahydrofolate dehydrogenase;NADP+-dependent methylenetetrahydrofolate dehydrogenase;NADP-dependent methylenetetrahydrofolate dehydrogenase;5,10-methylenetetrahydrofolate:NADP+ oxidoreductase (METHYLENETHFDEHYDROG-NADP-RXN), EC 1.5.1.5
   (-)CH2H4folate + NADP+ <=> 5-10-METHENYL-THF-GLU-N + NADPH  (system)
   Genes: folD

2. methenyl tetrahydrofolate cyclohydrolase;methenyltetrahydrofolate cyclohydrolase;5,10-methenyltetrahydrofolate 5-hydrolase (decyclizing);5,10-methenyl-tetrahydropteroyl-[gamma-Glu] 5-hydrolase (decyclizing) (METHENYLTHFCYCLOHYDRO-RXN), EC 3.5.4.9
   5-10-METHENYL-THF-GLU-N + H2O <=> FORMYL-THF-GLU-N + H+  (system)
   Genes: BVU_RS01720 or folD

3. 10-formyltetrahydrofolate hydrolase;formyltetrahydrofolate deformylase (FORMYLTHFDEFORMYL-RXN), EC 3.5.1.10
   FORMYL-THF-GLU-N + H2O => formate + H+ + H4PteGlun  (system)
   Genes: purU